A KEGG organism pathway
Organism: Chlamydia pneumoniae LPCoLN (Prokaryotes > Bacteria > Chlamydiota > Chlamydia)
The steps and any description are KEGG's general ones. This genome's genes are matched to them by orthology.
Only part of this genome's gene assignments is listed here.

Reaction sequence 1 (genes listed for only part of it):
1. Tetrahydrofolate <=> 5,10-Methylenetetrahydrofolate. 5,10-Methylenetetrahydrofolate + Glycine + H2O <=> Tetrahydrofolate + L-Serine (R00945, EC 2.1.2.1). Catalysed by glycine hydroxymethyltransferase: glyA (CPK_ORF01035).
2. 5,10-Methylenetetrahydrofolate <=> 5,10-Methenyltetrahydrofolate. 5,10-Methylenetetrahydrofolate + NADP+ <=> 5,10-Methenyltetrahydrofolate + NADPH (R01220, EC 1.5.1.5). Catalysed by methylenetetrahydrofolate dehydrogenase (NADP+) / methenyltetrahydrofolate cyclohydrolase: folD (CPK_ORF00844).
3. 5,10-Methenyltetrahydrofolate <=> 10-Formyltetrahydrofolate. 5,10-Methenyltetrahydrofolate + H2O <=> 10-Formyltetrahydrofolate + H+ (R01655, EC 3.5.4.9). Catalysed by methylenetetrahydrofolate dehydrogenase (NADP+) / methenyltetrahydrofolate cyclohydrolase: folD.
4. 10-Formyltetrahydrofolate <=> Tetrahydrofolate. Reaction R00943.

Further reactions:
* Dihydrofolate <=> Tetrahydrofolate. Tetrahydrofolate + NAD+ <=> Dihydrofolate + NADH + H+ (R00936, EC 1.5.1.3). Catalysed by dihydrofolate reductase: folA (CPK_ORF00165).
* Dihydrofolate <=> Tetrahydrofolate. Tetrahydrofolate + NADP+ <=> Dihydrofolate + NADPH + H+ (R00939, EC 1.5.1.3). Catalysed by dihydrofolate reductase: folA.
* Folinic acid => 5,10-Methenyltetrahydrofolate. ATP + Folinic acid + H+ <=> ADP + Orthophosphate + 5,10-Methenyltetrahydrofolate (R02301, EC 6.3.3.2). Catalysed by 5-formyltetrahydrofolate cyclo-ligase: CPK_ORF00169.
* Folate => Tetrahydrofolate. Tetrahydrofolate + 2 NAD+ <=> Folate + 2 NADH + 2 H+ (R00937, EC 1.5.1.3). Catalysed by dihydrofolate reductase: folA.
* Folate => Tetrahydrofolate. Tetrahydrofolate + 2 NADP+ <=> Folate + 2 NADPH + 2 H+ (R00940, EC 1.5.1.3). Catalysed by dihydrofolate reductase: folA.
* Folate <=> Dihydrofolate. Dihydrofolate + NAD+ <=> Folate + NADH + H+ (R02235, EC 1.5.1.3). Catalysed by dihydrofolate reductase: folA.
* Folate <=> Dihydrofolate. Dihydrofolate + NADP+ <=> Folate + NADPH + H+ (R02236, EC 1.5.1.3). Catalysed by dihydrofolate reductase: folA.

Other genes on the map:
* lpdA (CPK_ORF00240): dihydrolipoamide dehydrogenase [K00382; EC 1.8.1.4]

Name of this pathway: One carbon pool by folate - Chlamydia pneumoniae LPCoLN
KEGG pathway clp00670
Class: Metabolism > Metabolism of cofactors and vitamins
